Propanoate metabolism in Flavobacterium sp.
Subsystem of Flavobacterium_sp__S21_bc17__testmultiplegenomes_RAST_fbamodel_SEED_model (TheMEMOLab/SalmonMicrobialGenomeAtlas_SMGA), a genome-scale metabolic model of Flavobacterium sp.. It holds 5 reactions and 8 genes.
The model file names no subsystems; reactions are grouped by the subsystem or pathway that their identifiers have in BiGG, VMH, KEGG or MetaCyc, so a group may be only a fragment of its pathway.

1. glycerone phosphate phosphate lyase methylglyoxal forming, EC 4.2.3.3
   Glycerone-phosphate → Phosphate + 2-Oxopropanal  (cytosol_0)
   Genes: Flavobacterium_sp._S21_bc17__testmultiplegenomes.RAST.CDS.1192

2. aldose reductase (methylglyoxal), EC 1.1.1.-
   NADPH + H+ + 2-Oxopropanal ⇌ NADP + Acetol  (cytosol_0)
   Genes: Flavobacterium_sp._S21_bc17__testmultiplegenomes.RAST.CDS.3579

3. Propionyladenylate CoA propionyltransferase, EC 6.2.1.1, 6.2.1.17
   CoA + Propionyladenylate → AMP + H+ + Propionyl-CoA  (cytosol_0)
   Genes: Flavobacterium_sp._S21_bc17__testmultiplegenomes.RAST.CDS.194 or Flavobacterium_sp._S21_bc17__testmultiplegenomes.RAST.CDS.1856 or Flavobacterium_sp._S21_bc17__testmultiplegenomes.RAST.CDS.193

4. propanoyl CoA phosphate propanoyltransferase, EC 2.3.1.-, 2.3.1.222, 2.3.1.8
   Phosphate + Propionyl-CoA ⇌ CoA + Propionyl phosphate  (cytosol_0)
   Genes: Flavobacterium_sp._S21_bc17__testmultiplegenomes.RAST.CDS.2505

5. Propane-1,3-diol:NAD+ 1-oxidoreductase, EC 1.1.1.1, 1.1.1.202
   NADH + H+ + Propanal ⇌ NAD + Optal  (cytosol_0)
   Genes: Flavobacterium_sp._S21_bc17__testmultiplegenomes.RAST.CDS.2632 or Flavobacterium_sp._S21_bc17__testmultiplegenomes.RAST.CDS.1758